Path2Models BMID000000141743: Ethylbenzene degradation
Organism: Klebsiella oxytoca (strain ATCC 8724 / DSM 4798 / JCM 20051 / NBRC 3318 / NRRL B-199 / KCTC 1686)
1 reaction and 4 genes.
The model assigns no subsystems; reactions are grouped by the KEGG pathway of their KEGG reaction, so a group may be only a fragment of its pathway. Arrows are two-way because the pipeline did not curate directions.

reaction | equation | compartment | EC | gene rule | PMID
R05506 | CoA + 3-oxo-3-phenylpropionyl-CoA <-> acetyl-CoA(4-) + benzoyl-CoA | intracellular | 2.3.1.-, 2.3.1.16 | KOX_07830 or KOX_26660 or MetaCyc_GH6O_1586_MONOMER or MetaCyc_GH6O_5397_MONOMER | -